One subsystem of 2702.108 (emmamglass/Gardnerella_Pangenome), a genome-scale metabolic model of Gardnerella vaginalis: 14 reactions and 14 genes.
The model file names no subsystems; reactions are grouped by the subsystem or pathway that their identifiers have in BiGG, VMH, KEGG or MetaCyc, so a group may be only a fragment of its pathway.
Gene identifiers with a prefix, such as bbay:A4V04_08065, appear to be sequence matches in KEGG and can belong to other species.

reaction | equation | compartment | EC | gene rule | PMID
L-Arogenate hydro-lyase (decarboxylating) | Pretyrosine + H+ => H2O + CO2 + L-Phenylalanine | cytosol | 4.2.1.51, 4.2.1.91 | bbay:A4V04_08065 or gva:HMPREF0424_0482 or vfi:VF_1270 | -
(1S,2R)-1-C-(Indol-3-Yl)Glycerol 3-Phosphate D-Glyceraldehyde-3-Phosphate-Lyase | Indoleglycerol phosphate <=> indol + Glyceraldehyde3-phosphate | cytosol | 4.1.2.8, 4.2.1.20 | gva:HMPREF0424_1349 | -
L-Serine hydro-lyase (adding indoleglycerol-phosphate) | L-Serine + indol => H2O + L-Tryptophan | cytosol | 4.2.1.122, 4.2.1.20 | gva:HMPREF0424_1349 | -
Dahpsyn-Rxn.N | H2O + Phosphoenolpyruvate + D-Erythrose4-phosphate => DAHP + Phosphate | cytosol | 2.5.1.54, 4.1.2.15 | gva:HMPREF0424_0218 | -
3-Dehydroquinate-Synthase-Rxn.D | DAHP => 5-Dehydroquinate + Phosphate | cytosol | 4.2.3.4 | gva:HMPREF0424_0380 | -
3-DEHYDROQUINATE-DEHYDRATASE-RXN | 5-Dehydroquinate <=> H2O + 3-Dehydroshikimate | cytosol | 4.2.1.10 | gva:HMPREF0424_0381 | -
Shikimate 5-Dehydrogenase | Shikimate + NADP <=> 3-Dehydroshikimate + NADPH + H+ | cytosol | 1.1.1.25, 1.1.1.282 | ptp:RCA23_c30470 or gva:HMPREF0424_0911 | -
ATP:shikimate 3-phosphotransferase | ATP + Shikimate <=> 3-phosphoshikimate + ADP + H+ | cytosol | 2.7.1.71 | gva:HMPREF0424_0380 | -
3-Phosphoshikimate 1-Carboxyvinyltransferase | Phosphoenolpyruvate + 3-phosphoshikimate => Phosphate + 5-O--1-Carboxyvinyl-3-phosphoshikimate | cytosol | 2.5.1.19 | gva:HMPREF0424_0622 | -
Chorismate Synthase | 5-O--1-Carboxyvinyl-3-phosphoshikimate => Phosphate + Chorismate | cytosol | 4.2.3.5 | gva:HMPREF0424_0379 | -
Chorismate Mutase | Chorismate => Prephenate | cytosol | 5.4.99.5 | gva:HMPREF0424_0113 or gva:HMPREF0424_0482 | -
Prephenate Dehydrogenase | Prephenate + NAD => NADH + p-hydroxyphenylpyruvate + CO2 | cytosol | 1.3.1.12 | gva:HMPREF0424_0483 | -
Prephenate Dehydratase | H+ + Prephenate => Phenylpyruvate + H2O + CO2 | cytosol | 4.2.1.51, 4.2.1.91 | bbay:A4V04_08065 or gva:HMPREF0424_0482 or vfi:VF_1270 | -
ANPRT | Anthranilate + PRPP => N-5-phosphoribosyl-anthranilate + PPi + H+ | cytosol | 2.4.2.18 | daa:AKL17_1428 | -

Genes: gva:HMPREF0424_0483, gva:HMPREF0424_0113, gva:HMPREF0424_0482, bbay:A4V04_08065, vfi:VF_1270, gva:HMPREF0424_1349, gva:HMPREF0424_0218, ptp:RCA23_c30470, gva:HMPREF0424_0911, gva:HMPREF0424_0380, gva:HMPREF0424_0381, daa:AKL17_1428, gva:HMPREF0424_0379, gva:HMPREF0424_0622

Subsystem: Phenylalanine, tyrosine and tryptophan biosynthesis